One subsystem of iHol (Cecilio8422/iHol_GSMM), a genome-scale metabolic model of an organism or community that the file does not name: 100 reactions and 37 genes.

- Acetoacetyl-ACP + H+ + NADPH <-> (3R)-3-Hydroxyacyl-[acyl-carrier protein] + NADP+ in the boundary. 3-oxoacyl-[acyl-carrier-protein] reductase (n-C4:0) (EC 1.1.1.100), encoded by RBRH_02617 or RBRH_02491.
- (3R)-3-Hydroxyacyl-[acyl-carrier protein] -> But-2-enoyl-[acyl-carrier protein] + H2O in the boundary. 3-hydroxyacyl-[acyl-carrier-protein] dehydratase (n-C4:0) (EC 4.2.1.58), encoded by RBRH_00049.
- But-2-enoyl-[acyl-carrier protein] + H+ + NADPH -> Butyryl-ACP (n-C4:0ACP) + NADP+ in the boundary. enoyl-[acyl-carrier-protein] reductase (NADPH) (n-C4:0) (EC 2.3.1.86), encoded by RBRH_02885.
- Butyryl-ACP (n-C4:0ACP) + H+ + Malonyl-[acyl-carrier protein] -> 3-Oxohexanoyl-[acyl-carrier protein] + acyl carrier protein + CO2 in the boundary. 3-oxoacyl-[acyl-carrier-protein] synthase (n-C6:0) (EC 2.3.1.86), encoded by RBRH_02619.
- 3-Oxohexanoyl-[acyl-carrier protein] + H+ + NADPH <-> (R)-3-Hydroxyhexanoyl-[acyl-carrier protein] + NADP+ in the boundary. 3-oxoacyl-[acyl-carrier-protein] reductase (n-C6:0) (EC 1.1.1.100, 2.3.1.-, 2.3.1.85), encoded by RBRH_02617 or RBRH_02491.
- (R)-3-Hydroxyhexanoyl-[acyl-carrier protein] -> H2O + trans-Hex-2-enoyl-[acyl-carrier protein] in the boundary. 3-hydroxyacyl-[acyl-carrier-protein] dehydratase (n-C6:0) (EC 2.3.1.-, 2.3.1.85, 2.3.1.86), encoded by RBRH_00049.
- H+ + NADPH + trans-Hex-2-enoyl-[acyl-carrier protein] -> Hexanoyl-ACP (n-C6:0ACP) + NADP+ in the boundary. enoyl-[acyl-carrier-protein] reductase (NADPH) (n-C6:0) (EC 2.3.1.86), encoded by RBRH_02885.
- H+ + Hexanoyl-ACP (n-C6:0ACP) + Malonyl-[acyl-carrier protein] -> 3-Oxooctanoyl-[acyl-carrier protein] + acyl carrier protein + CO2 in the boundary. 3-oxoacyl-[acyl-carrier-protein] synthase (n-C8:0) (EC 2.3.1.86), encoded by RBRH_02619.
- 3-Oxooctanoyl-[acyl-carrier protein] + H+ + NADPH <-> (R)-3-Hydroxyoctanoyl-[acyl-carrier protein] + NADP+ in the boundary. 3-oxoacyl-[acyl-carrier-protein] reductase (n-C8:0) (EC 1.1.1.100, 2.3.1.-, 2.3.1.85), encoded by RBRH_02617 or RBRH_02491.
- (R)-3-Hydroxyoctanoyl-[acyl-carrier protein] -> H2O + trans-Oct-2-enoyl-[acyl-carrier protein] in the boundary. 3-hydroxyacyl-[acyl-carrier-protein] dehydratase (n-C8:0) (EC 2.3.1.-, 2.3.1.85, 2.3.1.86), encoded by RBRH_00049.
- H+ + NADPH + trans-Oct-2-enoyl-[acyl-carrier protein] -> NADP+ + Octanoyl-ACP (n-C8:0ACP) in the boundary. enoyl-[acyl-carrier-protein] reductase (NADPH) (n-C8:0) (EC 2.3.1.86), encoded by RBRH_02885.
- H+ + Malonyl-[acyl-carrier protein] + Octanoyl-ACP (n-C8:0ACP) -> 3-Oxodecanoyl-[acyl-carrier protein] + acyl carrier protein + CO2 in the boundary. 3-oxoacyl-[acyl-carrier-protein] synthase (n-C10:0) (EC 2.3.1.86), encoded by RBRH_02619.
- acyl carrier protein + ATP + tetradecanoate (n-C14:0) -> AMP + Myristoyl-ACP (n-C14:0ACP) + Diphosphate in the boundary. acyl-[acyl-carrier-protein] synthetase (n-C14:0) (EC 6.2.1.20), encoded by unknown gene and RBRH_02618.
- H+ + Malonyl-[acyl-carrier protein] + Myristoyl-ACP (n-C14:0ACP) -> 3-Oxohexadecanoyl-[acyl-carrier protein] + acyl carrier protein + CO2 in the boundary. 3-oxoacyl-[acyl-carrier-protein] synthase (n-C16:0) (EC 2.3.1.86), encoded by RBRH_02619.
- 3-Oxohexadecanoyl-[acyl-carrier protein] + H+ + NADPH <-> R-3-hydroxypalmitoyl-[acyl-carrier protein] + NADP+ in the boundary. 3-oxoacyl-[acyl-carrier-protein] reductase (n-C16:0) (EC 1.1.1.100, 2.3.1.-, 2.3.1.85), encoded by RBRH_02617 or RBRH_02491.
- R-3-hydroxypalmitoyl-[acyl-carrier protein] -> H2O + trans-Hexadec-2-enoyl-[acyl-carrier protein] in the boundary. 3-hydroxyacyl-[acyl-carrier-protein] dehydratase (n-C16:0) (EC 2.3.1.-, 2.3.1.85, 2.3.1.86), encoded by RBRH_00049.
- H+ + NADPH + trans-Hexadec-2-enoyl-[acyl-carrier protein] -> NADP+ + Palmitoyl-ACP (n-C16:0ACP) in the boundary. enoyl-[acyl-carrier-protein] reductase (NADPH) (n-C16:0) (EC 1.3.1.10), encoded by RBRH_02885.
- H+ + Malonyl-[acyl-carrier protein] + Palmitoyl-ACP (n-C16:0ACP) -> 3-Oxooctadecanoyl-[acyl-carrier protein] + acyl carrier protein + CO2 in the boundary. 3-oxoacyl-[acyl-carrier-protein] synthase (n-C18:0) (EC 2.3.1.41), encoded by RBRH_02619.
- 3-Oxooctadecanoyl-[acyl-carrier protein] + H+ + NADPH <-> (R)-3-Hydroxyoctadecanoyl-[acyl-carrier protein] + NADP+ in the boundary. 3-oxoacyl-[acyl-carrier-protein] reductase (n-C18:0) (EC 1.1.1.100), encoded by RBRH_02617 or RBRH_02491.
- (R)-3-Hydroxyoctadecanoyl-[acyl-carrier protein] -> H2O + trans-octadec-2-enoyl-[acyl-carrier protein] in the boundary. 3-hydroxyacyl-[acyl-carrier-protein] dehydratase (n-C18:0) (EC 2.3.1.-, 4.2.1.-, 4.2.1.61), encoded by RBRH_00049.
- H+ + NADPH + trans-octadec-2-enoyl-[acyl-carrier protein] -> NADP+ + Octadecanoyl-ACP (n-C18:0ACP) in the boundary. enoyl-[acyl-carrier-protein] reductase (NADPH) (n-C18:0) (EC 1.3.1.10), encoded by RBRH_02885.
- H+ + NADH + trans-octadec-2-enoyl-[acyl-carrier protein] -> NAD+ + Octadecanoyl-ACP (n-C18:0ACP) in the boundary. enoyl-[acyl-carrier-protein] reductase (NADH) (n-C18:0) (EC 1.3.1.9), encoded by RBRH_02885.
- acyl carrier protein + ATP + tetradecenoate (n-C14:1) -> AMP + Diphosphate + cis-tetradec-7-enoyl-[acyl-carrier protein] (n-C14:1) in the boundary. acyl-[acyl-carrier-protein] synthetase  (n-C14:1) (EC 6.2.1.20), encoded by unknown gene and RBRH_02618.
- acyl carrier protein + ATP + Hexadecanoate (n-C16:0) -> AMP + Palmitoyl-ACP (n-C16:0ACP) + Diphosphate in the boundary. acyl-[acyl-carrier-protein] synthetase  (n-C16:0) (EC 6.2.1.20), encoded by unknown gene and RBRH_02618.
- acyl carrier protein + ATP + Hexadecenoate (n-C16:1) -> AMP + cis-hexadec-9-enoyl-[acyl-carrier protein] (n-C16:1) + Diphosphate in the boundary. acyl-[acyl-carrier-protein] synthetase  (n-C16:1), encoded by unknown gene and RBRH_02618.
- H+ + cis-hexadec-9-enoyl-[acyl-carrier protein] (n-C16:1) + Malonyl-[acyl-carrier protein] -> 3-oxo-cis-vacc-11-enoyl-[acyl-carrier protein] + acyl carrier protein + CO2 in the boundary. 3-oxoacyl-[acyl-carrier-protein] synthase (n-C18:1) (EC 2.3.1.179), encoded by RBRH_02619.
- 3-oxo-cis-vacc-11-enoyl-[acyl-carrier protein] + H+ + NADPH -> (R)-3-hydroxy-cis-vacc-11-enoyl-[acyl-carrier protein] + NADP+ in the boundary. 3-oxoacyl-[acyl-carrier-protein] reductase (n-C18:1) (EC 1.1.1.100), encoded by RBRH_02617 or RBRH_02491.
- (R)-3-hydroxy-cis-vacc-11-enoyl-[acyl-carrier protein] -> H2O + trans-3-cis-11-vacceoyl-[acyl-carrier protein] in the boundary. 3-hydroxyacyl-[acyl-carrier-protein] dehydratase (n-C18:1) (EC 4.2.1.61), encoded by RBRH_00049.
- H+ + NADPH + trans-3-cis-11-vacceoyl-[acyl-carrier protein] -> NADP+ + cis-octadec-11-enoyl-[acyl-carrier protein] (n-C18:1) in the boundary. enoyl-[acyl-carrier-protein] reductase (NADPH) (n-C18:1) (EC 1.3.1.10), encoded by RBRH_02885.
- H+ + NADH + trans-3-cis-11-vacceoyl-[acyl-carrier protein] -> NAD+ + cis-octadec-11-enoyl-[acyl-carrier protein] (n-C18:1) in the boundary. enoyl-[acyl-carrier-protein] reductase (NADH) (n-C18:1) (EC 1.3.1.9), encoded by RBRH_02885.
- acyl carrier protein + ATP + octadecenoate (n-C18:1) -> AMP + cis-octadec-11-enoyl-[acyl-carrier protein] (n-C18:1) + Diphosphate in the boundary. acyl-[acyl-carrier-protein] synthetase  (n-C18:1), encoded by unknown gene and RBRH_02618.
- acyl carrier protein + ATP + octadecanoate (n-C18:0) -> AMP + Octadecanoyl-ACP (n-C18:0ACP) + Diphosphate in the boundary. acyl-[acyl-carrier-protein] synthetase  (n-C18:0) (EC 6.2.1.20), encoded by unknown gene and RBRH_02618.
- acyl carrier protein + ATP + Dodecanoate (n-C12:0) -> AMP + Dodecanoyl-ACP (n-C12:0ACP) + Diphosphate in the boundary. acyl-[acyl-carrier-protein] synthetase  (n-C12:0) (EC 6.2.1.), encoded by unknown gene and RBRH_02618.
- Dodecanoyl-ACP (n-C12:0ACP) + H+ + Malonyl-[acyl-carrier protein] -> 3-Oxotetradecanoyl-[acyl-carrier protein] + acyl carrier protein + CO2 in the boundary. 3-oxoacyl-[acyl-carrier-protein] synthase (n-C14:0) (EC 2.3.1.86), encoded by RBRH_02619.
- 3-Oxotetradecanoyl-[acyl-carrier protein] + H+ + NADPH <-> (R)-3-Hydroxytetradecanoyl-[acyl-carrier protein] + NADP+ in the boundary. 3-oxoacyl-[acyl-carrier-protein] reductase (n-C14:0) (EC 1.1.1.100, 2.3.1.-, 2.3.1.85), encoded by RBRH_02617 or RBRH_02491.
- (R)-3-Hydroxytetradecanoyl-[acyl-carrier protein] -> H2O + trans-Tetradec-2-enoyl-[acyl-carrier protein] in the boundary. 3-hydroxyacyl-[acyl-carrier-protein] dehydratase (n-C14:0) (EC 2.3.1.-, 2.3.1.85, 2.3.1.86), encoded by RBRH_00049.
- H+ + NADPH + trans-Tetradec-2-enoyl-[acyl-carrier protein] -> Myristoyl-ACP (n-C14:0ACP) + NADP+ in the boundary. enoyl-[acyl-carrier-protein] reductase (NADPH) (n-C14:0) (EC 2.3.1.86), encoded by RBRH_02885.
- H+ + NADH + trans-Tetradec-2-enoyl-[acyl-carrier protein] -> Myristoyl-ACP (n-C14:0ACP) + NAD+ in the boundary. enoyl-[acyl-carrier-protein] reductase (NADH) (n-C14:0) (EC 2.3.1.-), encoded by RBRH_02885.
- H+ + cis-hexadec-9-enoyl-[acyl-carrier protein] (n-C16:1) + Malonyl-[acyl-carrier protein] -> 3-Oxooctodecanoyl-ACP + acyl carrier protein + CO2 in the boundary. 3-Oxooctodecanoyl-ACPmalonyl-[acyl-carrier-protein] C-acyltransferase (decarboxylating), encoded by RBRH_02619.
- 3-Oxooctodecanoyl-ACP + H+ + NADPH <-> 3-Hydroxyoctodecanoyl-ACP + NADP+ in the boundary. 3-Hydroxyoctodecanoyl-ACP:NADP+ oxidoreductase (EC 1.1.1.0), encoded by RBRH_02491 or RBRH_02617 or RBRH_03709 or RBRH_02862.
- 3-Hydroxyoctodecanoyl-ACP <-> H2O + trans-Octodec-2-enoyl-ACP in the boundary. trans-Octodec-2-enoyl-ACP hydro-lyase (EC 4.2.1.0), encoded by RBRH_00049.
- H+ + NADH + trans-Hexadec-2-enoyl-[acyl-carrier protein] -> NAD+ + Palmitoyl-ACP (n-C16:0ACP) in the boundary. enoyl-[acyl-carrier-protein] reductase (NADH) (n-C16:0) (EC 1.3.1.9), encoded by RBRH_02885.
- H+ + NADH + trans-Oct-2-enoyl-[acyl-carrier protein] -> NAD+ + Octanoyl-ACP (n-C8:0ACP) in the boundary. enoyl-[acyl-carrier-protein] reductase (NADH) (n-C8:0) (EC 2.3.1.-), encoded by RBRH_02885.
- H+ + NADH + trans-Hex-2-enoyl-[acyl-carrier protein] -> Hexanoyl-ACP (n-C6:0ACP) + NAD+ in the boundary. enoyl-[acyl-carrier-protein] reductase (NADH) (n-C6:0) (EC 2.3.1.-), encoded by RBRH_02885.
- But-2-enoyl-[acyl-carrier protein] + H+ + NADH -> Butyryl-ACP (n-C4:0ACP) + NAD+ in the boundary. enoyl-[acyl-carrier-protein] reductase (NADH) (n-C4:0) (EC 2.3.1.-), encoded by RBRH_02885.
- H+ + NADPH + trans-Dec-2-enoyl-[acyl-carrier protein] -> Decanoyl-ACP (n-C10:0ACP) + NADP+ in the boundary. enoyl-[acyl-carrier-protein] reductase (NADPH) (n-C10:0) (EC 2.3.1.86), encoded by RBRH_02885.
- Decanoyl-ACP (n-C10:0ACP) + H+ + Malonyl-[acyl-carrier protein] -> 3-Oxododecanoyl-[acyl-carrier protein] + acyl carrier protein + CO2 in the boundary. 3-oxoacyl-[acyl-carrier-protein] synthase (n-C12:0) (EC 2.3.1.86), encoded by RBRH_02619.
- 3-Oxododecanoyl-[acyl-carrier protein] + H+ + NADPH <-> (R)-3-Hydroxydodecanoyl-[acyl-carrier protein] + NADP+ in the boundary. 3-oxoacyl-[acyl-carrier-protein] reductase (n-C12:0) (EC 1.1.1.100, 2.3.1.-, 2.3.1.85), encoded by RBRH_02617 or RBRH_02491.
- (R)-3-Hydroxydodecanoyl-[acyl-carrier protein] -> H2O + trans-Dodec-2-enoyl-[acyl-carrier protein] in the boundary. 3-hydroxyacyl-[acyl-carrier-protein] dehydratase (n-C12:0) (EC 2.3.1.-, 2.3.1.85, 2.3.1.86), encoded by RBRH_00049.
- H+ + NADPH + trans-Dodec-2-enoyl-[acyl-carrier protein] -> Dodecanoyl-ACP (n-C12:0ACP) + NADP+ in the boundary. enoyl-[acyl-carrier-protein] reductase (NADPH) (n-C12:0) (EC 2.3.1.86), encoded by RBRH_02885.
- H+ + NADH + trans-Dodec-2-enoyl-[acyl-carrier protein] -> Dodecanoyl-ACP (n-C12:0ACP) + NAD+ in the boundary. enoyl-[acyl-carrier-protein] reductase (NADH) (n-C12:0) (EC 2.3.1.-), encoded by RBRH_02885.
- H+ + NADH + trans-Dec-2-enoyl-[acyl-carrier protein] -> Decanoyl-ACP (n-C10:0ACP) + NAD+ in the boundary. enoyl-[acyl-carrier-protein] reductase (NADH) (n-C10:0) (EC 2.3.1.-), encoded by RBRH_02885.
- Acetyl-CoA + D-Glucosamine 1-phosphate -> N-Acetyl-D-glucosamine 1-phosphate + CoA + H+ in the boundary. glucosamine-1-phosphate N-acetyltransferase (EC 2.3.1.157, 2.3.1.4), encoded by RBRH_01961.
- N-Acetyl-D-glucosamine 1-phosphate + H+ + UTP -> Diphosphate + UDP-N-acetyl-D-glucosamine in the boundary. UDP-N-acetylglucosamine diphosphorylase (EC 2.7.7.23), encoded by RBRH_01961.
- Phosphoenolpyruvate + UDP-N-acetyl-D-glucosamine -> Phosphate + UDP-N-acetyl-3-O-(1-carboxyvinyl)-D-glucosamine in the boundary. UDP-N-acetylglucosamine 1-carboxyvinyltransferase (EC 2.5.1.7), encoded by RBRH_02295.
- H+ + NADPH + UDP-N-acetyl-3-O-(1-carboxyvinyl)-D-glucosamine -> NADP+ + UDP-N-acetylmuramate in the boundary. UDP-N-acetylenolpyruvoylglucosamine reductase (EC 1.3.1.98), encoded by RBRH_03323.
- L-Alanine + ATP + UDP-N-acetylmuramate -> ADP + H+ + Phosphate + UDP-N-acetylmuramoyl-L-alanine in the boundary. UDP-N-acetylmuramoyl-L-alanine synthetase (EC 6.3.2.8), encoded by RBRH_03255.
- ATP + D-Glutamate + UDP-N-acetylmuramoyl-L-alanine -> ADP + H+ + Phosphate + UDP-N-acetylmuramoyl-L-alanyl-D-glutamate in the boundary. UDP-N-acetylmuramoyl-L-alanyl-D-glutamate synthetase (EC 6.3.2.9), encoded by RBRH_03258.
- meso-2,6-Diaminoheptanedioate + ATP + UDP-N-acetylmuramoyl-L-alanyl-D-glutamate -> ADP + H+ + Phosphate + UDP-N-acetylmuramoyl-L-alanyl-D-gamma-glutamyl-meso-2,6-diaminopimelate in the boundary. UDP-N-acetylmuramoyl-L-alanyl-D-glutamyl-meso-2,6-diaminopimelate synthetase (EC 6.3.2.13), encoded by RBRH_03261.
- D-Alanyl-D-alanine + ATP + UDP-N-acetylmuramoyl-L-alanyl-D-gamma-glutamyl-meso-2,6-diaminopimelate -> ADP + H+ + Phosphate + UDP-N-acetylmuramoyl-L-alanyl-D-glutamyl-meso-2,6-diaminopimeloyl-D-alanyl-D-alanine in the boundary. UDP-N-acetylmuramoyl-L-alanyl-D-glutamyl-meso-2,6-diaminopimeloyl-D-alanyl-D-alanine synthetase (EC 6.3.2.10), encoded by RBRH_03260.
- Undecaprenyl phosphate + UDP-N-acetylmuramoyl-L-alanyl-D-glutamyl-meso-2,6-diaminopimeloyl-D-alanyl-D-alanine -> Undecaprenyl-diphospho-N-acetylmuramoyl-L-alanyl-D-glutamyl-meso-2,6-diaminopimeloyl-D-alanyl-D-alanine + UMP in the boundary. phospho-N-acetylmuramoyl-pentapeptide-transferase (meso-2,6-diaminopimelate) (EC 2.7.8.13), encoded by RBRH_03259.
- UDP-N-acetyl-D-glucosamine + Undecaprenyl-diphospho-N-acetylmuramoyl-L-alanyl-D-glutamyl-meso-2,6-diaminopimeloyl-D-alanyl-D-alanine -> H+ + Undecaprenyl-diphospho-N-acetylmuramoyl-(N-acetylglucosamine)-L-ala-D-glu-meso-2,6-diaminopimeloyl-D-ala-D-ala + UDP in the boundary. UDP-N-acetylglucosamine-N-acetylmuramyl-(pentapeptide)pyrophosphoryl-undecaprenol N-acetylglucosamine transferase (EC 2.4.1.227), encoded by RBRH_03256.
- D-Fructose 6-phosphate + L-Glutamine -> D-Glucosamine 6-phosphate + L-Glutamate in the boundary. glutamine-fructose-6-phosphate transaminase (EC 2.6.1.16), encoded by RBRH_01960.
- D-Glucosamine 1-phosphate <-> D-Glucosamine 6-phosphate in the boundary. phosphoglucosamine mutase (EC 5.4.2.10), encoded by RBRH_01098.
- D-Glutamate <-> L-Glutamate in the boundary. glutamate racemase (EC 5.1.1.3), encoded by RBRH_03931.
- GDP + H+ + D-Mannose 1-phosphate -> GDP-D-mannose + Phosphate in the boundary. mannose-1-phosphate guanylyltransferase / mannose-6-phosphate isomerase (EC 2.7.7.13), encoded by RBRH_03895.
- dTTP + D-Glucose 1-phosphate + H+ -> dTDPglucose + Diphosphate in the boundary. glucose-1-phosphate thymidylyltransferase (EC 2.7.7.24), encoded by RBRH_01471.
- dTDPglucose -> dTDP-4-dehydro-6-deoxy-D-glucose + H2O in the boundary. dTDPglucose 4,6-dehydratase (EC 4.2.1.46), encoded by RBRH_01472 or RBRH_01943.
- dTDP-4-dehydro-6-deoxy-D-glucose -> dTDP-4-dehydro-6-deoxy-L-mannose in the boundary. dTDP-4-dehydrorhamnose 3,5-epimerase (EC 5.1.3.13), encoded by RBRH_01470.
- dTDP-4-dehydro-6-deoxy-L-mannose + H+ + NADPH -> dTDP-L-rhamnose + NADP+ in the boundary. dTDP-4-dehydrorhamnose reductase (EC 1.1.1.133), encoded by RBRH_01469.
- D-Glucose 1-phosphate + H+ + UTP -> Diphosphate + UDPglucose in the boundary. UTP-glucose-1-phosphate uridylyltransferase (irreversible) (EC 2.7.7.64, 2.7.7.9), encoded by RBRH_01060.
- H2O + 2 NAD+ + UDPglucose -> 3 H+ + 2 NADH + UDP-D-glucuronate in the boundary. UDPglucose 6-dehydrogenase (EC 1.1.1.22), encoded by RBRH_01721.
- H2O + 1D-myo-Inositol 1-phosphate -> myo-Inositol + Phosphate in the boundary. myo-inositol 1-phosphatase (EC 3.1.3.25), encoded by RBRH_03967.
- H2O + Undecaprenyl diphosphate -> H+ + Phosphate + Undecaprenyl phosphate in the boundary. undecaprenyl-diphosphatase, encoded by RBRH_00542 or RBRH_01430 or RBRH_03786.
- H2O + Undecaprenyl diphosphate -> H+ + Phosphate + Undecaprenyl phosphate in the d. undecaprenyl-diphosphatase (periplasm), encoded by RBRH_01430 or RBRH_03786 or RBRH_00542.
- (R)-3-hydroxy-cis-dodec-5-enoyl-[acyl-carrier protein] -> H2O + trans-3-cis-5-dodecenoyl-[acyl-carrier protein] in the boundary. 3-hydroxyacyl-[acyl-carrier-protein] dehydratase (n-C12:1) (EC 4.2.1.61), encoded by RBRH_00049.
- H+ + NADPH + trans-3-cis-5-dodecenoyl-[acyl-carrier protein] -> cis-dodec-5-enoyl-[acyl-carrier protein] (n-C12:1) + NADP+ in the boundary. enoyl-[acyl-carrier-protein] reductase (NADPH) (n-C12:1) (EC 1.3.1.10), encoded by RBRH_02885.
- H+ + NADH + trans-3-cis-5-dodecenoyl-[acyl-carrier protein] -> cis-dodec-5-enoyl-[acyl-carrier protein] (n-C12:1) + NAD+ in the boundary. enoyl-[acyl-carrier-protein] reductase (NADH) (n-C12:1) (EC 1.3.1.9), encoded by RBRH_02885.
- (R)-3-hydroxy-cis-myristol-7-eoyl-[acyl-carrier protein] -> H2O + trans-3-cis-7-myristoleoyl-[acyl-carrier protein] in the boundary. 3-hydroxyacyl-[acyl-carrier-protein] dehydratase (n-C14:1) (EC 4.2.1.61), encoded by RBRH_00049.
- H+ + NADPH + trans-3-cis-7-myristoleoyl-[acyl-carrier protein] -> NADP+ + cis-tetradec-7-enoyl-[acyl-carrier protein] (n-C14:1) in the boundary. enoyl-[acyl-carrier-protein] reductase (NADPH) (n-C14:1) (EC 1.3.1.10), encoded by RBRH_02885.
- H+ + NADH + trans-3-cis-7-myristoleoyl-[acyl-carrier protein] -> NAD+ + cis-tetradec-7-enoyl-[acyl-carrier protein] (n-C14:1) in the boundary. enoyl-[acyl-carrier-protein] reductase (NADH) (n-C14:1) (EC 1.3.1.9), encoded by RBRH_02885.
- (R)-3-hydroxy-cis-palm-9-eoyl-[acyl-carrier protein] -> H2O + trans-3-cis-9-palmitoleoyl-[acyl-carrier protein] in the boundary. 3-hydroxyacyl-[acyl-carrier-protein] dehydratase (n-C16:1) (EC 4.2.1.61), encoded by RBRH_00049.
- H+ + NADPH + trans-3-cis-9-palmitoleoyl-[acyl-carrier protein] -> cis-hexadec-9-enoyl-[acyl-carrier protein] (n-C16:1) + NADP+ in the boundary. enoyl-[acyl-carrier-protein] reductase (NADPH) (n-C16:1) (EC 1.3.1.10), encoded by RBRH_02885.
- H+ + NADH + trans-3-cis-9-palmitoleoyl-[acyl-carrier protein] -> cis-hexadec-9-enoyl-[acyl-carrier protein] (n-C16:1) + NAD+ in the boundary. enoyl-[acyl-carrier-protein] reductase (NADH) (n-C16:1) (EC 1.3.1.9), encoded by RBRH_02885.
- UDPgalactose -> UDP-D-galacto-1,4-furanose in the boundary. UDPgalactopyranose mutase (EC 5.4.99.9), encoded by RBRH_01460.
- ATP [boundary] + CoA [boundary] + Dodecanoate (n-C12:0) [d] + H+ [d] -> AMP [boundary] + Dodecanoyl-CoA (n-C12:0CoA) [boundary] + H+ [boundary] + Diphosphate [boundary]. fatty-acid-CoA ligase (dodecanoate transport via vectoral Co-A coupling), encoded by RBRH_03271.
- Dodecanoyl-CoA (n-C12:0CoA) + H2O -> CoA + Dodecanoate (n-C12:0) + H+ in the boundary. fatty-acid-CoA thioesterase (dodecanoate) (EC 3.1.2.2), encoded by RBRH_00829.
- ATP [boundary] + CoA [boundary] + H+ [d] + tetradecanoate (n-C14:0) [d] -> AMP [boundary] + H+ [boundary] + Diphosphate [boundary] + Tetradecanoyl-CoA (n-C14:0CoA) [boundary]. fatty-acid-CoA ligase (tetradecanoate transport via vectoral Co-A coupling), encoded by RBRH_03271.
- ATP [boundary] + CoA [boundary] + H+ [d] + tetradecenoate (n-C14:1) [d] -> AMP [boundary] + H+ [boundary] + Diphosphate [boundary] + Tetradecenoyl-CoA (n-C14:1CoA) [boundary]. fatty-acid-CoA ligase (tetradecenoate transport via vectoral Co-A coupling), encoded by RBRH_03271.
- ATP [boundary] + CoA [boundary] + H+ [d] + Hexadecanoate (n-C16:0) [d] -> AMP [boundary] + H+ [boundary] + Palmitoyl-CoA (n-C16:0CoA) [boundary] + Diphosphate [boundary]. fatty-acid-CoA ligase (hexadecanoate transport via vectoral Co-A coupling), encoded by RBRH_03271.
- H2O + Palmitoyl-CoA (n-C16:0CoA) -> CoA + H+ + Hexadecanoate (n-C16:0) in the boundary. fatty-acid-CoA thioesterase (hexadecanoate) (EC 3.1.2.2, 3.1.2.22), encoded by RBRH_00829.
- ATP [boundary] + CoA [boundary] + H+ [d] + octadecanoate (n-C18:0) [d] -> AMP [boundary] + H+ [boundary] + Diphosphate [boundary] + Stearoyl-CoA (n-C18:0CoA) [boundary]. fatty-acid-CoA ligase (octadecanoate transport via vectoral Co-A coupling), encoded by RBRH_03271.
- ATP [boundary] + CoA [boundary] + Decanoate (n-C10:0) [d] + H+ [d] -> AMP [boundary] + Decanoyl-CoA (n-C10:0CoA) [boundary] + H+ [boundary] + Diphosphate [boundary]. fatty-acid-CoA ligase (decanoate transport via vectoral Co-A coupling), encoded by RBRH_03271.
- ATP [boundary] + CoA [boundary] + H+ [d] + Hexadecenoate (n-C16:1) [d] -> AMP [boundary] + H+ [boundary] + Hexadecenoyl-CoA (n-C16:1CoA) [boundary] + Diphosphate [boundary]. fatty-acid-CoA ligase (hexadecenoate transport via vectoral Co-A coupling), encoded by RBRH_03271.
- H2O + Hexadecenoyl-CoA (n-C16:1CoA) -> CoA + H+ + Hexadecenoate (n-C16:1) in the boundary. fatty-acid-CoA thioesterase (hexadecenoate), encoded by RBRH_00829.
- ATP [boundary] + CoA [boundary] + H+ [d] + octadecenoate (n-C18:1) [d] -> AMP [boundary] + H+ [boundary] + Octadecenoyl-CoA (n-C18:1CoA) [boundary] + Diphosphate [boundary]. fatty-acid-CoA ligase (octadecenoate transport via vectoral Co-A coupling), encoded by RBRH_03271.
- ATP [boundary] + CoA [boundary] + H+ [d] + Hexanoate (n-C6:0) [d] -> AMP [boundary] + H+ [boundary] + Hexanoyl-CoA (n-C6:0CoA) [boundary] + Diphosphate [boundary]. fatty-acid-CoA ligase (hexanoate transport via vectoral Co-A coupling), encoded by RBRH_03271.
- ATP [boundary] + CoA [boundary] + H+ [d] + octanoate (n-C8:0) [d] -> AMP [boundary] + H+ [boundary] + Octanoyl-CoA (n-C8:0CoA) [boundary] + Diphosphate [boundary]. fatty-acid-CoA ligase (octanoate transport via vectoral Co-A coupling), encoded by RBRH_03271.
- 2 D-Alanine + ATP <-> ADP + D-Alanyl-D-alanine + H+ + Phosphate in the boundary. D-alanine-D-alanine ligase (reversible) (EC 6.3.2.4), encoded by RBRH_03254.
- dTDP-4-acetamido-4,6-dideoxy-D-galactose + Undecaprenyl-diphospho-N-acetylglucosamine-N-acetylmannosaminuronate -> dTDP + H+ + Undecaprenyl-diphospho N-acetylglucosamine-N-acetylmannosaminuronate-N-acetamido-4,6-dideoxy-D-galactose in the boundary. dTDP-N-4-acetamido-4,6-dideoxy-D-galactose transferase (EC 2.4.1.325), encoded by RBRH_00079.

Subsystem: Cell Envelope Biosynthesis